Phenylalanine metabolism in Burkholderia cepacia
Subsystem of 292.416 (emmamglass/ProbioticsAndWomensHealth), a genome-scale metabolic model of Burkholderia cepacia. It holds 33 reactions and 110 genes.
The model file names no subsystems; reactions are grouped by the subsystem or pathway that their identifiers have in BiGG, VMH, KEGG or MetaCyc, so a group may be only a fragment of its pathway.
Gene identifiers with a prefix, such as aalg:AREALGSMS7_02917, appear to be sequence matches in KEGG and can belong to other species.

1. 3-oxo-5,6-dehydrosuberyl-CoA thiolase (rxn38535_c), EC 2.3.1.16
   (5Z)-7-carboxy-3-oxohept-5-enoyl-CoA + CoA ⇌ 5-Carboxy-2-pentenoyl-CoA + Acetyl-CoA  (cytosol)
   Genes: aalg:AREALGSMS7_02917 or psuu:Psuf_001480 or dsu:Dsui_0502 or nfa:NFA_41970 or bcep:APZ15_06260 or bpar:BN117_3862 or thaa:CFI11_05365 or hqi:H9L05_07975

2. 3-Hydroxy-3-(4-Hydroxy-3-Methoxyphenyl)Propionyl-Coa:Vanillin Lyase (Acetyl-Coa-Forming) (rxn04025_c), EC 4.1.2.41
   4-Hydroxy-3-methoxyphenyl-beta-hydroxypropionyl-CoA ⇌ Vanillin + Acetyl-CoA  (cytosol)
   Genes: bcep:APZ15_24560

3. Succinyl-CoA:acetyl-CoA C-acyltransferase (rxn00598_c), EC 2.3.1.-, 2.3.1.16, 2.3.1.174
   Acetyl-CoA + Succinyl-CoA ⇌ 3-Oxoadipyl-CoA + CoA  (cytosol)
   Genes: bcep:APZ15_06265 or bcep:APZ15_32915 or bcep:APZ15_23395 or bcep:APZ15_01455

4. 3-Hydroxyadipyl-Coa Dehydrogenase (rxn37809_c), EC 1.1.1.157, 1.1.1.35
   (3S)-3-Hydroxyadipyl-CoA + NAD ⇌ NADH + H+ + 3-Oxoadipyl-CoA  (cytosol)
   Genes: bcep:APZ15_30450 or bcep:APZ15_37380 or bcep:APZ15_21180

5. Acetaldehyde Dehydrogenase (Acetylating) (rxn32711_c), EC 1.2.1.10
   NAD + CoA + Acetaldehyde ⇌ NADH + Acetyl-CoA + H+  (cytosol)
   Genes: bur:Bcep18194_B2960 or bcep:APZ15_31150

6. 2,3-Dehydroadipyl-Coa Hydratase (rxn37816_c), EC 4.2.1.17
   (3S)-3-Hydroxyadipyl-CoA ⇌ H2O + 5-Carboxy-2-pentenoyl-CoA  (cytosol)
   Genes: scy:SCATT_50870 or bcep:APZ15_02435 or bcep:APZ15_31040 or bcep:APZ15_31050 or dex:HWD60_13890 or asoc:CB4_02579 or bpar:BN117_4214 or bcep:APZ15_06275

7. 2-(1,2-Epoxy-1,2-Dihydrophenyl)Acetyl-Coa Isomerase (rxn16678_c), EC 5.3.3.18
   2-Oxepin-2(3H)-ylideneacetyl-CoA → 2-(1,2-Epoxy-1,2-dihydrophenyl)acetyl-CoA  (cytosol)
   Genes: aalg:AREALGSMS7_02917 or psuu:Psuf_001480 or dsu:Dsui_0502 or nfa:NFA_41970 or bcep:APZ15_06260 or bpar:BN117_3862 or thaa:CFI11_05365 or hqi:H9L05_07975

8. trans-Cinnamate,NADH:oxygen oxidoreductase (2,3-hydroxylating) (rxn04598_c), EC 1.14.12.19
   (E)-Cinnamate + NADH + O2 + H+ → cis-3-(3-Carboxyethenyl)-3,5-cyclohexadiene-1,2-diol + NAD  (cytosol)
   Genes: mhua:MCHK_6073 or bcep:APZ15_29460 or bcep:APZ15_29520 or bcn:Bcen_2069 or bsol:FSW04_12205

9. 2-hydroxy-6-ketononotrienedioate hydrolase (rxn04604_c), EC 3.7.1.-, 3.7.1.14
   2-Hydroxy-6-ketononatrienedioate + H2O → H+ + Fumarate + Oxopent-4-enoate  (cytosol)
   Genes: bxb:DR64_5401 or scu:SCE1572_28500 or gti:FXF46_15935

10. 2-oxopent-4-enoate hydratase (rxn01893_c), EC 4.2.1.80
   Oxopent-4-enoate + H2O ⇌ 4-Hydroxy-2-oxovalerate  (cytosol)
   Genes: bur:Bcep18194_B2961 or bcep:APZ15_25705 or bcep:APZ15_31155 or bcep:APZ15_37105

11. 4-Hydroxy-2-Oxopentanoate Pyruvate-Lyase (Acetaldehyde-Forming) (rxn00540_c), EC 4.1.3.39
   Pyruvate + Acetaldehyde ⇌ 4-Hydroxy-2-oxovalerate  (cytosol)
   Genes: bur:Bcep18194_B2959 or bcep:APZ15_31145

12. 2-Hydroxy-6-Oxonona-2,4-Diene-1,9-Dioate Succinylhydrolase (rxn01895_c), EC 3.7.1.-, 3.7.1.14
   2-Hydroxy-6-oxonona-2,4-diene-1,9-dioate + H2O → Succinate + H+ + Oxopent-4-enoate  (cytosol)
   Genes: bxb:DR64_5401 or scu:SCE1572_28500 or gti:FXF46_15935

13. N-Benzoylglycine amidohydrolase (rxn01037_c), EC 3.5.1.32
   Hippurate + H2O ⇌ Glycine + Benzoate  (cytosol)
   Genes: rjg:CCGE525_33350 or bcep:APZ15_29090 or bcep:APZ15_21655 or bmec:WJ16_31395 or bpx:BUPH_05477 or bcep:APZ15_12825 or bcn:Bcen_3821

14. Phenylpropanoate:NAD+ delta2-oxidoreductase (rxn01610_c), EC 1.3.1.31
   NADH + H+ + (E)-Cinnamate ⇌ Phenylpropanoate + NAD  (cytosol)
   Genes: nth:Nther_1849 or awo:Awo_c31510 or cck:Ccar_03860

15. 3-phenylpropanoate,NADH:oxygen oxidoreductase (2,3-hydroxylating) (rxn04597_c), EC 1.14.12.19
   Phenylpropanoate + NADH + O2 + H+ → cis-3-(3-carboxyethyl)-3,5-cyclohexadiene-1,2-diol + NAD  (cytosol)
   Genes: mhua:MCHK_6073 or bcep:APZ15_29460 or bcep:APZ15_29520 or bcn:Bcen_2069 or bsol:FSW04_12205

16. 3-(3-Hydroxyphenyl)Propanoate,Nadh:Oxygen Oxidoreductase (2-Hydroxylating) (rxn04601_c), EC 1.14.13.127
   Dihydro-3-coumaric acid + NADH + O2 + H+ → 2,3-Dihydroxyphenylpropanoate + H2O + NAD  (cytosol)
   Genes: bcep:APZ15_07725 or cgd:CR3_4109 or bcep:APZ15_08755 or bcep:APZ15_10450 or bcep:APZ15_08845

17. (2E)-3-(3-Hydroxyphenyl)Prop-2-Enoate,Nadh:Oxygen Oxidoreductase (2-Hydroxylating) (rxn04602_c), EC 1.14.13.127
   3-Coumaric acid + NADH + O2 + H+ → 2,3-dihydroxicinnamic acid + H2O + NAD  (cytosol)
   Genes: bcep:APZ15_07725 or cgd:CR3_4109 or bcep:APZ15_08755 or bcep:APZ15_10450 or bcep:APZ15_08845

18. Aminephen-Rxn.P (rxn19157_c), EC 1.4.3.21, 1.4.3.4, 1.4.3.6
   Phenethylamine + H2O + O2 → alpha-Tolualdehyde + NH3 + H2O2  (cytosol)
   Genes: sxi:SXIM_49010 or bstl:BBJ41_34945 or bstl:BBJ41_34965

19. Phenylethylalcohol:NAD+ oxidoreductase (rxn38430_c), EC 1.1.1.1, 1.1.1.90
   NADH + H+ + alpha-Tolualdehyde ⇌ 2-phenylethanol + NAD  (cytosol)
   Genes: bcep:APZ15_36385

20. Aldehyde Dehydrogenase (Phenylacetaldehyde, Nad) (rxn29989_c), EC 1.2.1.39, 1.2.1.5
   H2O + NAD + alpha-Tolualdehyde ⇌ NADH + H+ + PACT  (cytosol)
   Genes: bcep:APZ15_27620 or bcep:APZ15_29005

21. 2-phenylacetamide amidohydrolase (rxn32389_c), EC 3.5.1.4
   2-Phenylacetamide + H2O + H+ ⇌ PACT + NH3  (cytosol)
   Genes: mvq:MYVA_1393 or bcep:APZ15_29575 or bcep:APZ15_04940 or bgp:BGL_2c20940 or lagg:B0E33_10030 or bcep:APZ15_17535 or bcep:APZ15_18090 or bcep:APZ15_21255 or bcep:APZ15_21810 or vei:Veis_0353

22. Phenylacetate-Coa Ligase (rxn30045_c), EC 6.2.1.30
   ATP + CoA + PACT → Phenylacetyl-CoA + PPi + AMP + 2 H+  (cytosol)
   Genes: bcep:APZ15_06250 or dov:DSCO28_35770 or dalk:DSCA_28400 or dwd:DSCW_47150 or bcep:APZ15_27085 or bcep:APZ15_30455 or dba:Dbac_1405

23. phenylacetyl-CoA:quinone oxidoreductase (rxn04999_c), EC 1.17.5.1
   2 Chinone + H2O + Phenylacetyl-CoA ⇌ Phenylglyoxylyl-CoA + 2 Quinol  (cytosol)
   Genes: doe:DENOEST_1290 or tcl:Tchl_0105 or azi:AzCIB_2846

24. phenylglyoxylyl-CoA hydrolase (rxn05047_c), EC 3.1.2.25
   H2O + Phenylglyoxylyl-CoA → Benzoylformate + CoA + H+  (cytosol)
   Genes: doe:DENOEST_1290 or tcl:Tchl_0105 or azi:AzCIB_2846

25. Phenylacetyl-Coa:Oxygen Oxidoreductase (1,2-Epoxidizing) (rxn16679_c), EC 1.14.13.149
   NADPH + O2 + H+ + Phenylacetyl-CoA → H2O + NADP + 2-(1,2-Epoxy-1,2-dihydrophenyl)acetyl-CoA  (cytosol)
   Genes: bcep:APZ15_05190 or bcep:APZ15_05205 or fae:FAES_0616 or fki:FK004_04720 or bcep:APZ15_05195 or bcep:APZ15_05200 or aeb:C6I20_03080 or bcep:APZ15_05185

26. R09840 (rxn16681_c), EC 3.1.2.-
   H2O + Phenylacetyl-CoA → 2-phenylacetate + CoA + H+  (cytosol)
   Genes: nod:FOH10_06810 or sfu:Sfum_3091 or upv:EJN92_20120 or bcep:APZ15_06255

27. Caffeoyl-CoA O-methyltransferase (rxn33688_c), EC 2.1.1.104
   Caffeoyl-CoA + S-Adenosyl-L-methionine ⇌ S-Adenosyl-homocysteine + H+ + Feruloyl-CoA  (cytosol)
   Genes: sle:sle_66660 or nev:NTE_00008 or rca:Rcas_1933

28. trans-feruloyl-CoA hydro-lyase (rxn04024_c), EC 4.2.1.101
   Feruloyl-CoA + H2O ⇌ 4-Hydroxy-3-methoxyphenyl-beta-hydroxypropionyl-CoA  (cytosol)
   Genes: bcep:APZ15_24560

29. L-Phenylalanine:Oxygen Oxidoreductase (Decarboxylating) (rxn32630_c), EC 1.11.1.21, 1.11.1.7, 1.13.12.9
   L-Phenylalanine + O2 → H2O + CO2 + 2-Phenylacetamide  (cytosol)
   Genes: bcep:APZ15_07215 or ag:BAD66877

30. Phenylalanine Transaminase (rxn38254_c), EC 2.6.1.1, 2.6.1.5, 2.6.1.57
   L-Glutamate + Phenylpyruvate ⇌ 2-Oxoglutarate + L-Phenylalanine  (cytosol)
   Genes: bcep:APZ15_01895 or dpy:BA022_14370 or mema:MMAB1_1916 or bcep:APZ15_16370 or bcep:APZ15_32055 or bcep:APZ15_34245 or bcep:APZ15_05745

31. D-Phenylalanine:2-oxoglutarate aminotransferase (rxn01156_c), EC 2.6.1.21
   D-Phenylalanine + 2-Oxoglutarate ⇌ Phenylpyruvate + D-Glutamate  (cytosol)
   Genes: bcep:APZ15_02340

32. Phenylpyruvate Dioxygenase (rxn38314_c), EC 1.13.11.27
   O2 + Phenylpyruvate → 2-Hydroxyphenylacetate + CO2  (cytosol)
   Genes: bcep:APZ15_23070 or bcep:APZ15_31815 or bcep:APZ15_05160

33. L-Phenylalanine,Tetrahydrobiopterin:Oxygen Oxidoreductase (4-Hydroxylating) (rxn01315_c), EC 1.14.16.1
   Tetrahydrobiopterin + O2 + L-Phenylalanine → Dihydrobiopterin + H2O + L-Tyrosine  (cytosol)
   Genes: bur:Bcep18194_A3259